# ABC transporters - Staphylococcus aureus M1 (MRSA)
KEGG pathway saum02010
Organism: Staphylococcus aureus M1 (MRSA) (Prokaryotes > Bacteria > Bacilli > Staphylococcus)
Genes are placed on KEGG's reference pathway by orthology. The organism may not use every step.
Class: Environmental Information Processing > Membrane transport

Interactions and regulation (reference wiring, genes placed by orthology)
  Key: -> activation, -| inhibition, => induced expression, =| repressed expression, --- binding, -+- dissociation, ..> indirect effect, -/- lost interaction, ... state change.
  Orthophosphate is linked to the complex of BN843_12990 [pstB] + BN843_13000 [pstA] + BN843_13010 [pstC] + BN843_13020 [pstS] (relation type not given)
  Orthophosphoric monoester is linked to the complex of BN843_1450 [phnC] + BN843_1430 [phnE]/BN843_1440 [phnE] + BN843_1460 [phnD] (relation type not given)
  Teichoic acid is linked to the complex of BN843_19080 [tagH]/BN843_6390 [tagH] + BN843_19070 [tagG]/BN843_6400 [tagG] (relation type not given)
  Hemine is linked to the complex of BN843_24000 [hrtA] + BN843_24010 [hrtB] (relation type not given)
  Spermidine/Putrescine is linked to the complex of BN843_10040 [potA] + BN843_10050 [potB] + BN843_10060 [potC] + BN843_10070 [potD] (relation type not given)
  Molybdate is linked to the complex of BN843_23150 [modC] + BN843_23160 [modB] + BN843_23170 [modA] (relation type not given)
  L-Cystine is linked to the complex of BN843_24530 [tcyC] + BN843_24540 [tcyB] + BN843_24550 [tcyA] (relation type not given)
  Bacitracin is linked to the complex of BN843_27400 [bceA] + BN843_27410 [bceB] (relation type not given)
  L-Arginine/L-Lysine/L-Histidine is linked to the complex of BN843_18690 [artQ] + BN843_18680 [artR] (relation type not given)
  Maltose/Maltodextrin is linked to BN843_2120 [msmX] (relation type not given)
  Betaine/Choline/L-Proline is linked to the complex of BN843_24890 [opuA]/BN843_7220 [opuA] + BN843_24860 [opuBD]/BN843_24880 [opuBD] + BN843_24870 [opuC]/BN843_7230 [opuC] (relation type not given)
  Galactose oligosaccharide/Cyclomaltodextrin/Maltodextrin is linked to the complex of BN843_2120 [msmX] + BN843_2150 [ganQ] + BN843_2140 [ganP] + BN843_2130 [cycB] (relation type not given)
  Bacitracin is linked to the complex of BN843_26600 [braD] + BN843_26590 [braE] (relation type not given)
  Colistin sulfate/Polymyxin B is linked to the complex of BN843_6620 [vraF] + BN843_6630 [vraG] (relation type not given)
  Melibiose/Raffinose/Isomaltotriose is linked to BN843_2120 [msmX] (relation type not given)
  Mannitol/D-Sorbitol is linked to BN843_2120 [msmX] (relation type not given)
  D-Methionine is linked to the complex of BN843_4440 [metN]/BN843_8130 [metN] + BN843_4450 [metI]/BN843_8140 [metI] + BN843_4460 [metQ]/BN843_8150 [metQ] (relation type not given)
  Sucrose/Maltose/alpha,alpha-Trehalose is linked to BN843_2120 [msmX] (relation type not given)
  Oligopeptide is linked to the complex of BN843_8930 [oppF] + BN843_8920 [oppD] + BN843_8910 [oppC] + BN843_8900 [oppB] + BN843_8940 [oppA] (relation type not given)
  Nickel(2+) is linked to the complex of BN843_25030 [nikE] + BN843_25040 [nikD] + BN843_25050 [nikC] + BN843_25060 [nikB] + BN843_25070 [nikA] (relation type not given)
  Cellobiose is linked to BN843_2120 [msmX] (relation type not given)
  alpha-1,5-L-Arabinobiose/alpha-1,5-L-Arabinotriose/alpha-1,5-L-Arabinotetraose is linked to BN843_2120 [msmX] (relation type not given)
  Chitobiose is linked to BN843_2120 [msmX] (relation type not given)
  Fe(III)dicitrate is linked to the complex of BN843_22170 [fecB] + BN843_22160 [fecC] + BN843_22150 [fecD] (relation type not given)
  Manganese is linked to the complex of BN843_6350 [mntA] + BN843_6340 [mntB] + BN843_6330 [mntC] (relation type not given)
  D-Glucose/D-Mannose is linked to BN843_2120 [msmX] (relation type not given)
  Zinc cation is linked to the complex of BN843_15600 [znuC] + BN843_15590 [znuB] + BN843_24470 [znuA] (relation type not given)
  Biotin is linked to BN843_23200 [bioY] (relation type not given)
  Biotin is linked to the complex of BN843_22580 [ecfT]/BN843_27210 [ecfT]/BN843_9810 [ecfT] + BN843_22600 [ecfA1] + BN843_23200 [bioY] + BN843_22590 [ecfA2] (relation type not given)

Genes
  BN843_23170: Molybdenum ABC transporter, periplasmic molybdenum-binding protein ModA (TC 3.A.1.8.1) [K02020]
  BN843_23160: Molybdenum transport system permease protein ModB (TC 3.A.1.8.1) [K02018]
  BN843_23150: Molybdenum transport ATP-binding protein ModC (TC 3.A.1.8.1) [K02017; EC 7.3.2.5]
  BN843_10070: ABC transporter, periplasmic spermidine putrescine-binding protein PotD (TC 3.A.1.11.1) [K11069]
  BN843_10060: Spermidine Putrescine ABC transporter permease component potC (TC_3.A.1.11.1) [K11070]
  BN843_10050: Spermidine Putrescine ABC transporter permease component PotB (TC 3.A.1.11.1) [K11071]
  BN843_10040: Putrescine transport ATP-binding protein PotA (TC 3.A.1.11.1) [K11072; EC 7.6.2.11]
  BN843_24870: Osmotically activated L-carnitine/choline ABC transporter, substrate-binding protein OpuCC [K05845]
  BN843_7230: ABC transporter permease protein [K05845]
  BN843_24860: Osmotically activated L-carnitine/choline ABC transporter, permease protein OpuCD [K05846]
  BN843_24880: Osmotically activated L-carnitine/choline ABC transporter, permease protein OpuCB [K05846]
  BN843_24890: Osmotically activated L-carnitine/choline ABC transporter, ATP-binding protein OpuCA [K05847; EC 7.6.2.9]
  BN843_7220: Glycine betaine ABC transport system,ATP-binding protein OpuAA [K05847; EC 7.6.2.9]
  BN843_2120: Maltose/maltodextrin transport ATP-binding protein MalK; Multiple sugar ABC transporter, ATP-binding protein [K10112; EC 7.5.2.-]
  BN843_2130: Maltose/maltodextrin ABC transporter, substrate binding periplasmic protein MalE [K15770]
  BN843_2140: Maltose/maltodextrin ABC transporter, permease protein MalF [K15771]
  BN843_2150: Maltose/maltodextrin ABC transporter, permease protein MalG [K15772]
  BN843_2680: Ribose ABC transport system, high affinity permease RbsD (TC 3.A.1.2.1) [K06726; EC 5.4.99.62]
  BN843_13020: Phosphate ABC transporter, periplasmic phosphate-binding protein PstS (TC 3.A.1.7.1) [K02040]
  BN843_13010: Phosphate transport system permease protein PstC (TC 3.A.1.7.1) [K02037]
  BN843_13000: Phosphate transport system permease protein PstA (TC 3.A.1.7.1) [K02038]
  BN843_12990: Phosphate transport ATP-binding protein PstB (TC 3.A.1.7.1) [K02036; EC 7.3.2.1]
  BN843_1460: Phosphonate ABC transporter phosphate-binding periplasmic component (TC 3.A.1.9.1) [K02044]
  BN843_1430: Phosphonate ABC transporter permease protein phnE1 (TC 3.A.1.9.1) [K02042]
  BN843_1440: Phosphonate ABC transporter permease protein phnE2 (TC 3.A.1.9.1) [K02042]
  BN843_1450: Phosphonate ABC transporter ATP-binding protein (TC 3.A.1.9.1) [K02041; EC 7.3.2.2]
  BN843_24550: Cysteine ABC transporter, substrate-binding protein [K02424]
  BN843_24540: L-Cystine ABC transporter, permease protein TcyB [K10009]
  BN843_24530: Molybdenum transport ATP-binding protein ModC (TC 3.A.1.8.1) [K10010; EC 7.4.2.1]
  BN843_18690: Glutamate ABC transporter, periplasmic glutamine-binding protein [K17077]
  BN843_18680: Glutamate transport ATP-binding protein [K23060; EC 7.4.2.1]
  BN843_4460: Methionine ABC transporter substrate-binding protein [K02073]
  BN843_8150: Methionine ABC transporter substrate-binding protein [K02073]
  BN843_4450: Methionine ABC transporter permease protein [K02072]
  BN843_8140: Methionine ABC transporter permease protein [K02072]
  BN843_4440: Methionine ABC transporter ATP-binding protein [K02071]
  BN843_8130: Methionine ABC transporter ATP-binding protein [K02071]
  BN843_8940: Oligopeptide ABC transporter, periplasmic oligopeptide-binding protein OppA (TC 3.A.1.5.1) [K15580]
  BN843_8900: Oligopeptide transport system permease protein OppB (TC 3.A.1.5.1) [K15581]
  BN843_8910: Oligopeptide transport system permease protein OppC (TC 3.A.1.5.1) [K15582]
  BN843_8920: Oligopeptide transport ATP-binding protein OppD (TC 3.A.1.5.1) [K15583]
  BN843_8930: Oligopeptide transport ATP-binding protein OppF (TC 3.A.1.5.1) [K10823]
  BN843_25070: Dipeptide-binding ABC transporter, periplasmic substrate-binding component (TC 3.A.1.5.2) [K15584]
  BN843_25060: Oligopeptide transporter putative membrane permease domain [K15585]
  BN843_25050: Oligopeptide transporter putative membrane permease domain [K15586]
  BN843_25040: Oligopeptide transporter putative ATPase domain [K15587; EC 7.2.2.11]
  BN843_25030: Oligopeptide transporter putative ATPase domain [K10824; EC 7.2.2.11]
  BN843_22170: Heme ABC type transporter HtsABC, heme-binding protein [K23181]
  BN843_22150: Heme ABC type transporter HtsABC, permease protein HtsC [K23182]
  BN843_22160: Heme ABC type transporter HtsABC, permease protein HtsB [K23183]
  BN843_6330: Manganese ABC transporter, periplasmic-binding protein SitA [K19975]
  BN843_6340: Manganese ABC transporter, inner membrane permease protein SitD [K19976]
  BN843_6350: Manganese ABC transporter, ATP-binding protein SitB [K19973; EC 7.2.2.5]
  BN843_24470: Candidate zinc-binding lipoprotein ZinT [K09815]
  BN843_15590: Zinc ABC transporter, inner membrane permease protein ZnuB [K09816]
  BN843_15600: Zinc ABC transporter, ATP-binding protein ZnuC [K09817; EC 7.2.2.20]
  BN843_23200: Substrate-specific component BioY of biotin ECF transporter [K03523]
  BN843_22580: Transmembrane component of general energizing module of ECF transporters [K16785]
  BN843_27210: Transmembrane component MtsC of energizing module of methionine-regulated ECF transporter [K16785]
  BN843_9810: Transmembrane component YkoC of energizing module of thiamin-regulated ECF transporter for HydroxyMethylPyrimidine [K16785]
  BN843_22600: ATPase component of general energizing module of ECF transporters [K16786; EC 7.-.-.-]
  BN843_22590: ATPase component of general energizing module of ECF transporters [K16787; EC 7.-.-.-]
  BN843_19070: Teichoic acid translocation permease protein TagG [K09692]
  BN843_6400: Teichoic acid translocation permease protein TagG [K09692]
  BN843_19080: Teichoic acid export ATP-binding protein TagH [K09693; EC 7.5.2.4]
  BN843_6390: Teichoic acid export ATP-binding protein TagH [K09693; EC 7.5.2.4]
  BN843_24010: Heme efflux system permease HrtB [K09813]
  BN843_24000: Heme efflux system ATPase HrtA [K09814; EC 7.6.2.-]
  BN843_27410: Bacitracin export permease protein BceB [K11632]
  BN843_27400: ABC transporter ATP-binding protein [K11631]
  BN843_18230: Lantibiotic ABC transporter permease [K20491]
  BN843_18220: BsaG protein [K20494]
  BN843_18240: Bacitracin transport ATP-binding protein bcrA [K20490]
  BN843_25630: FIG01108217: hypothetical protein [K16916]
  BN843_25620: ABC transporter ATP-binding protein [K16917]
  BN843_26590: ABC transporter permease protein [K19084]
  BN843_26600: ABC transporter ATP-binding protein YvcR [K19083]
  BN843_6630: Bacitracin export permease protein BceB [K19080]
  BN843_6620: Bacitracin export ATP-binding protein BceA [K19079]
  BN843_24710: Transport ATP-binding protein CydD [K14698; EC 7.-.-.-]
  BN843_24700: ABC transporter ATP-binding protein [K14699; EC 7.-.-.-]
  BN843_6450: Lipid [K18104; EC 7.6.2.2]
  BN843_6870: Transport ATP-binding protein CydC [K16012]
  BN843_6860: Transport ATP-binding protein CydD [K16013]
